# Bacterial secretion system - Lachnospiraceae bacterium oral taxon 500
KEGG pathway lbw03070
Organism: Lachnospiraceae bacterium oral taxon 500 (Prokaryotes > Bacteria > Clostridia > unclassified Lachnospiraceae)
Derived from the reference map by orthology, which does not show that the pathway is active here.
Class: Environmental Information Processing > Membrane transport

Genes
- C3V36_11490: protein translocase subunit SecDF [K12257]
- secE (C3V36_14145): preprotein translocase subunit SecE [K03073]
- secG (C3V36_10745): preprotein translocase subunit SecG [K03075]
- C3V36_12690: preprotein translocase subunit SecY [K03076]
- yajC (C3V36_11505): preprotein translocase subunit YajC [K03210]
- C3V36_04865: hypothetical protein [K03217]
- C3V36_08515: preprotein translocase subunit SecA [K03070; EC 7.4.2.8]
- C3V36_13525: signal recognition particle-docking protein FtsY [K03110]
- C3V36_13140: signal recognition particle protein [K03106; EC 3.6.5.4]
- C3V36_07695: conjugal transfer protein TraG [K03205; EC 7.4.2.8]
- C3V36_08060: conjugal transfer protein TraG [K03205; EC 7.4.2.8]
